One subsystem of 1386968.3 (emmamglass/PATHGENN), a genome-scale metabolic model of Francisella tularensis subsp. novicida PA10-7858: 5 reactions and 5 genes.
The model file names no subsystems; reactions are grouped by the subsystem or pathway that their identifiers have in BiGG, VMH, KEGG or MetaCyc, so a group may be only a fragment of its pathway.
Gene identifiers with a prefix, such as agn:AFK25_07780, appear to be sequence matches in KEGG and can belong to other species.

1. Hydroxyethylthiazole Kinase, EC 2.7.1.50
   4-Methyl-5--2-hydroxyethyl-thiazole + ATP ⇌ ADP + 4-Methyl-5--2-phosphoethyl-thiazole + H+  (cytosol)
   Genes: agn:AFK25_07780

2. 1-Deoxy-D-Xylulose-5-Phosphate Synthase, EC 2.2.1.7
   Glyceraldehyde3-phosphate + Pyruvate + H+ → 1-deoxy-D-xylulose5-phosphate + CO2  (cytosol)
   Genes: ftn:FTN_0896

3. Thiamine Pyrophosphokinase, EC 2.7.6.2
   Thiamin + ATP ⇌ TPP + AMP + H+  (cytosol)
   Genes: ftu:FTT_1316c

4. Thiamin Diphosphate Phosphohydrolase, EC 3.6.1.15
   H2O + TPP ⇌ Phosphate + H+ + Thiamine phosphate  (cytosol)
   Genes: fcf:FNFX1_0564 or psuu:Psuf_007680

5. Rxnqt-4191.D, EC 3.1.3.-, 3.1.3.100, 3.1.3.2
   Thiamine phosphate + H2O → Phosphate + H+ + Thiamin  (cytosol)
   Genes: fcf:FNFX1_0564 or psuu:Psuf_007680

Genes: agn:AFK25_07780, ftu:FTT_1316c, ftn:FTN_0896, fcf:FNFX1_0564, psuu:Psuf_007680

Subsystem: Thiamine metabolism